Drug metabolism in Homo sapiens (part 6 of 7)
Subsystem of recon3d_qflux_pre190612 (kemplab/FBA-pipeline), a genome-scale metabolic model of Homo sapiens. It holds 573 reactions and 55 genes.

- Losartan-M4 (glucuronide derivative) [cytosol] <=> Losartan-M4 (glucuronide derivative) [endoplasmic reticulum]. LSTNM4itr, no gene assigned.
- Losartan-E3174/ losartan-M6 [endoplasmic reticulum] <=> Losartan-E3174/ losartan-M6 [cytosol]. LST4EXPitr, no gene assigned.
- Uridine-5'-Diphosphate-Glucuronate + Losartan => Uridine Diphosphate + Losartan-N1-glucuronide in the endoplasmic reticulum. formation of losartan-N1-glucuronide in hepatocytes (EC 2.4.1.17), encoded by UGT1A10. UGT1A10 formed N1-glucuronide in a significant proportion in human liver.
- Losartan-N1-glucuronide [cytosol] <=> Losartan-N1-glucuronide [endoplasmic reticulum]. LSTN1GLUCitr, no gene assigned.
- Oxygen + H+ + NADPH + Losartan => H2O + NADP+ + Losartan-M1 in the endoplasmic reticulum. oxidation of losartan to Losartan-M1 in hepatocytes (EC 1.14.13.-), encoded by (CYP2C9) or (CYP3A4). Stearns et al compared the metabolism of losartan across different species. Human liver microsomes yieled 6 metabolites (i.e., M1, M2, M4, M5, M6, & M7). the amount of M7 was the highest. Alternatively, Alonen et al identified one more gluduronidated derivative, i.e., losartan-N1-glucuronide. In vitro ; in vivo studies on human liver suggested that losartan is mainly metabolized by CYP2C9, CYP3A4 ; CYP2C10.
- Losartan-M1 [cytosol] <=> Losartan-M1 [endoplasmic reticulum]. LSTNM1itr, no gene assigned.
- Oxygen + H+ + NADPH + Losartan => H2O + NADP+ + Losartan-M2 in the endoplasmic reticulum. oxidation of losartan to Losartan-M2 in hepatocytes (EC 1.14.13.-), encoded by (CYP2C9) or (CYP3A4). Stearns et al compared the metabolism of losartan across different species. Human liver microsomes yieled 6 metabolites (i.e., M1, M2, M4, M5, M6, & M7). the amount of M7 was the highest. Alternatively, Alonen et al identified one more gluduronidated derivative, i.e., losartan-N1-glucuronide. In vitro ; in vivo studies on human liver suggested that losartan is mainly metabolized by CYP2C9, CYP3A4 ; CYP2C10.
- Losartan-M2 [cytosol] <=> Losartan-M2 [endoplasmic reticulum]. LSTNM2itr, no gene assigned.
- Oxygen + H+ + NADPH + Losartan => H2O + NADP+ + Losartan-M5 in the endoplasmic reticulum. oxidation of losartan to Losartan-M5 in hepatocytes (EC 1.14.13.-), encoded by (CYP2C9) or (CYP3A4). Stearns et al compared the metabolism of losartan across different species. Human liver microsomes yieled 6 metabolites (i.e., M1, M2, M4, M5, M6, & M7). the amount of M7 was the highest. Alternatively, Alonen et al identified one more gluduronidated derivative, i.e., losartan-N1-glucuronide. In vitro ; in vivo studies on human liver suggested that losartan is mainly metabolized by CYP2C9, CYP3A4 ; CYP2C10.
- Losartan-M5 [cytosol] <=> Losartan-M5 [endoplasmic reticulum]. LSTNM5itr, no gene assigned.
- Uridine-5'-Diphosphate-Glucuronate + Losartan => Uridine Diphosphate + Losartan-N2-glucuronide / Losartan-M7 in the endoplasmic reticulum. glucuronidation of losartan to losartan-M7/Losartan-N2-glucuronide in hepatocytes (EC 2.4.1.17), encoded by (UGT1A10) or (UGT1A8) or (UGT1A7) or (UGT1A9) or (UGT1A4) or (UGT1A1) or (UGT1A3) or (UGT2B7) or (UGT2B17). Stearns et al compared the metabolism of losartan across different species. Human liver microsomes yieled 6 metabolites (i.e., M1, M2, M4, M5, M6, & M7). the amount of M7 was the highest. Alternatively, Alonen et al identified one more gluduronidated derivative, i.e., losartan-N1-glucuronide. Main glucuronidating enzymes detected in liver: UGT1A1, 1A3, 1A4, 1A7, 1A8, 1A9, 1A10, 2B7, & 2B17 (for N2-glucuronides).
- Losartan-N2-glucuronide / Losartan-M7 [endoplasmic reticulum] <=> Losartan-N2-glucuronide / Losartan-M7 [cytosol]. LSTNM7itr, no gene assigned.
- Losartan-N2-glucuronide / Losartan-M7 [extracellular space] <=> Losartan-N2-glucuronide / Losartan-M7 [cytosol]. uptake of Losartan-N2-glucuronide / Losartan-M7 into hepatocytes via diffusion, no gene assigned. diffusion reaction assumed due to lack of specific transport protein
- Losartan-N1-glucuronide [cytosol] <=> Losartan-N1-glucuronide [extracellular space]. efflux of Losartan-N1-glucuronide into hepatic vein, no gene assigned. Other metabolites were detected in human liver microsomes, so possibly excretion pattern follows EXP-3174 (assumed).
- Losartan-M1 [cytosol] <=> Losartan-M1 [extracellular space]. efflux of Losartan-M1 into hepatic vein, no gene assigned. Other metabolites were detected in human liver microsomes, so possibly excretion pattern follows EXP-3174 (assumed).
- Losartan-M2 [cytosol] <=> Losartan-M2 [extracellular space]. efflux of Losartan-M2 into hepatic vein, no gene assigned. Other metabolites were detected in human liver microsomes, so possibly excretion pattern follows EXP-3174 (assumed).
- Losartan-M4 (glucuronide derivative) [cytosol] <=> Losartan-M4 (glucuronide derivative) [extracellular space]. efflux of Losartan-M4 (glucuronide derivative) into hepatic vein, no gene assigned. Other metabolites were detected in human liver microsomes, so possibly excretion pattern follows EXP-3174 (assumed).
- Losartan-M5 [cytosol] <=> Losartan-M5 [extracellular space]. efflux of Losartan-M5 into hepatic vein, no gene assigned. Other metabolites were detected in human liver microsomes, so possibly excretion pattern follows EXP-3174 (assumed).
- H2O [cytosol] + ATP [cytosol] + N-desmethyl-rosuvastatin [cytosol] => H+ [cytosol] + ADP [cytosol] + Orthophosphate [cytosol] + N-desmethyl-rosuvastatin [extracellular space]. efflux of N-desmethyl-rosuvastatin into bile, encoded by ABCG2. ABCG2 is rosuvastatin efflux transporter
- Nifedipine [extracellular space] <=> Nifedipine [cytosol]. uptake of nifedipine into enterocytes, no gene assigned. Exact transport protein is not known, hence, difussion is assumed.
- NADP+ + Nifedipine => H+ + NADPH + Nitropyridine metabolite of nifedipine in the cytosol. oxidation of nifepine to nitropyridine metabolite in hepatocytes, no gene assigned. The most important site of oxidative drug metabolism of nifedipine is the hepatic cytochrome P-450 system, the activity of which can be altered by various factors. In vitro expriments suggested, CYP3A4 ; CYP3A5 both contribute to nifedipine biotransformation in human liver microsomes, with CYP3A5 being metabolically less active than CYP3A4 in general. Direct evidence of extensive trans-hepatic extraction of nifedipine in man has confirmed that the liver is the principal site of first pass metabolism.
- Nitropyridine metabolite of nifedipine [cytosol] <=> Nitropyridine metabolite of nifedipine [extracellular space]. exit of nitropyridine metabolite of nifedipine into portal vein, no gene assigned. no transporter has been identified
- Nitropyridine metabolite of nifedipine [cytosol] <=> Nitropyridine metabolite of nifedipine [endoplasmic reticulum]. NFDNPYitr, no gene assigned.
- H2O [cytosol] + ATP [cytosol] + pitavastatin-M3 [cytosol] => H+ [cytosol] + ADP [cytosol] + Orthophosphate [cytosol] + pitavastatin-M3 [extracellular space]. efflux of pitavastatin-M3 into bile, encoded by ABCG2. ABCG2 involved in efflux of pitavastatin from enterocytes (basolateral side) & hepatocytes (canalicular membrane).
- H2O [cytosol] + ATP [cytosol] + rosuvastatin-5S-lactone [cytosol] => H+ [cytosol] + ADP [cytosol] + Orthophosphate [cytosol] + rosuvastatin-5S-lactone [extracellular space]. efflux of rosuvastatin-5S-lactone into bile, encoded by ABCG2. ABCG2 is rosuvastatin efflux transporter
- 2 H2O + rosuvastatin-5S-lactone => 2 H+ + rosuvastatin in the cytosol. conversion of lactone to open acid form of rosuvastatin (EC 3.1.1.81), encoded by PON3. Metabolites of rosuvastatin were, however, present in the circulation in this trial, ; 2 metabolites of rosuvastatin were identified in excreta: rosuvastatin-5S-lactone ; N-desmethyl rosuvastatin. The pharmacokinetic variables of rosuvastatin-5S-lactonean inactive metabolite of rosuvastatinhave been assessed in previous trials of rosuvastatin. Glucuronidation is an important intermediate step in formation of lactone forms of the statins.
- H2O [cytosol] + ATP [cytosol] + thiomethyl-sulphoxide-acetaminophen-glucuronide [cytosol] => H+ [cytosol] + ADP [cytosol] + Orthophosphate [cytosol] + thiomethyl-sulphoxide-acetaminophen-glucuronide [extracellular space]. efflux of thiomethyl-sulphoxide-acetaminophen-glucuronide into hepatic vein, no gene assigned. The urinary metabolites after a therapeutic dose of paracetamol were identified as free paracetamol, paracetamol sulphate, 3-hydroxy-paracetamol-3-sulphate, 3-methoxy-paracetamol sulphate, paracetamol glucuronide, 3-methoxy-paracetamol glucuronide, paracetamol 3-cysteine conjugate ; paracetamol 3-mercapturate.
- 3-hydroxy-acetaminophen [cytosol] <=> 3-hydroxy-acetaminophen [endoplasmic reticulum]. 3OHACMPitr, no gene assigned.
- AM1Ac (cyclosporine) [cytosol] <=> AM1Ac (cyclosporine) [endoplasmic reticulum]. AM1ACCSitr, no gene assigned.
- AM1c-glucuronide (cyclosporine) [cytosol] <=> AM1c-glucuronide (cyclosporine) [endoplasmic reticulum]. AM1CGLCitr, no gene assigned.
- des-isopropyl-dihydro-fluvastatin-tetranor [cytosol] <=> des-isopropyl-dihydro-fluvastatin-tetranor [endoplasmic reticulum]. FVSTETitr, no gene assigned.
- Uridine-5'-Diphosphate-Glucuronate + des-isopropyl-dihydro-fluvastatin-tetranor => H+ + Uridine Diphosphate + des-isopropyl-dihydro-fluvastatin-tetranor-glucuronide in the endoplasmic reticulum. glucuronidation of des-isopropyl-dihydro-fluvastatin-tetranor, no gene assigned. glucuronidated derivatives of 5-OH-fluvastatin, 6-OH-fluvastatin, & des-isopropyl-dihydro-fluvastatin-tetranor detected in plasma. One proton added to the product side for element & charge balancing.
- des-isopropyl-dihydro-fluvastatin-tetranor-glucuronide [cytosol] <=> des-isopropyl-dihydro-fluvastatin-tetranor-glucuronide [endoplasmic reticulum]. FVSTETGLUitr, no gene assigned.
- Hydrogen Peroxide [endoplasmic reticulum] <=> Hydrogen Peroxide [cytosol]. H2O2itr, no gene assigned.
- H2O + NAD+ + Uridine-5'-Diphosphate-Glucuronate => NADH + CO2 + udp-ribose in the cytosol. UDPRIBc, no gene assigned.
- 3'-Phosphoadenylyl Sulfate [endoplasmic reticulum] <=> 3'-Phosphoadenylyl Sulfate [cytosol]. PAPSitr, no gene assigned.
- 3'-Phosphoadenylyl Sulfate + acetaminophen/paracetamol => H+ + Adenosine 3,5-Bismonophosphate + sulphate-conjugate-acetaminophen in the cytosol. sulphation of acetaminophen in hepatocytes (EC 2.8.2.1), encoded by SULT1A1. In case of rat study, the liver is the sole site of systemic sulphation  of paracetamol,  ; such  an obserrvation  has  clear implications for the  toxicology  of paracctamol  in extrahepatic tissues. About 30 ; 55% of administered paracetamol is excreted in urine as paracetamol-sulphate-comjugate ; par-glucuronide-conjugate, respectively. One proton added to product side for element & charge balance.
- H2O [cytosol] + ATP [cytosol] + sulphate-conjugate-acetaminophen [cytosol] => H+ [cytosol] + ADP [cytosol] + Orthophosphate [cytosol] + sulphate-conjugate-acetaminophen [extracellular space]. efflux of acetaminophen-sulphate into hepatic vein, encoded by (ABCC4) or (ABCC3). MRP3 & MRP4 carry out efflux of acetaminophen metabolites into hepatic vein
- 3'-Phosphoadenylyl Sulfate + cyclosporine => H+ + Adenosine 3,5-Bismonophosphate + cyclosporine-sulphate in the cytosol. conjugation of cyclosporine with sulphate for excretion in hepatocytes, no gene assigned. Two phase II metabolites of cyclosporin have been described: a sulfate conjugate ; a glucuronide. The sulfate conjugate has been found in high concentrations in bile ; plasma of cyclosporin treated patients. The glucuronidated metabolite was isolated from human bile. One proton added to product side for element & charge balance.
- H2O [cytosol] + ATP [cytosol] + cyclosporine-sulphate [cytosol] => H+ [cytosol] + ADP [cytosol] + Orthophosphate [cytosol] + cyclosporine-sulphate [extracellular space]. efflux of cyclosporine-sulphate into bile, no gene assigned. PMID 9626758. No transport protein has been identified. Hepatic ABCB1 transporter is inhibited by cyclosporine. In rat studies,  Cyclosporine A entered hepatocytes by passive diffusion ; was secreted by p-glycoprotein (PMID: 9626758).
- cyclosporine-sulphate [cytosol] <=> cyclosporine-sulphate [extracellular space]. efflux of cyclosporine-sulphate into hepatic vein, no gene assigned. PMID 9626758. No transport protein has been identified. Hepatic ABCB1 transporter is inhibited by cyclosporine. In rat studies,  Cyclosporine A entered hepatocytes by passive diffusion ; was secreted by p-glycoprotein (PMID: 9626758).
- Oxygen + H+ + NADPH + Tacrolimus => H2O + NADP+ + 12-HT or M-VI, 12-hydroxy tacrolimus in the endoplasmic reticulum. oxidation of tacrolimus in hepatocytes (EC 1.14.13.-, 1.14.14.1), encoded by (CYP3A4) or (CYP3A5). Cytochrome P450 3A (CYP3A) is the subfamily of P450 isoforms responsible for the metabolism of tacrolimus (Sattler et al., 1992; Bader et al., 2000). Four primary metabolites ; four secondary metabolites have been identified in liver microsomal incubations (Iwasaki et al., 1993, 1995). The primary metabolites, which account for most of the metabolic clearance of tacrolimus, are 13-O-desmethyl tacrolimus (13-DMT or M-I), 15-O-desmethyl tacrolimus (15-DMT or M-III), 31-O-desmethyl tacrolimus (31-DMT or M-II), ; 12-hydroxy tacrolimus (12-HT or M-VI).
- 12-HT or M-VI, 12-hydroxy tacrolimus [endoplasmic reticulum] <=> 12-HT or M-VI, 12-hydroxy tacrolimus [cytosol]. 12HTACRitr, no gene assigned.
- H2O [cytosol] + ATP [cytosol] + 12-HT or M-VI, 12-hydroxy tacrolimus [cytosol] => H+ [cytosol] + ADP [cytosol] + Orthophosphate [cytosol] + 12-HT or M-VI, 12-hydroxy tacrolimus [extracellular space]. efflux of 12-hydroxy tacrolimus into intestinal lumen by ABC transporter, no gene assigned. The metabolites of tacrolimus are better substrates of another active transporter than the parent, thus avoiding inhibition of metabolite efflux by the high concentrations of the parent drug.
- 12-HT or M-VI, 12-hydroxy tacrolimus [cytosol] <=> 12-HT or M-VI, 12-hydroxy tacrolimus [extracellular space]. exit of 12-hydroxy tacrolimus into portal blood, no gene assigned. Tacrolimus is a drug with high permeability to the intestinal membrane ; the low oral dose, its absorption is considered to complete quickly in the upper intestine after oral administration. The authors have shown that tacrolimus is an intrinsically high-permeability drug, but shows significant site dependence in intestinal permeability. The permeability was found to be highest at jejunum followed by ileum ; colon. Tacrolimus is metabolized in the small intestine, ; the metabolites enter portal blood or lumen.
- Oxygen + H+ + NADPH + 4-OH-midazolam => H2O + NADP+ + 1,4-Dihydroxy-midazolam in the endoplasmic reticulum. oxidation of 4-OH-midazolam to 1,4-Dihydroxy-midazolam in hepatocytes (EC 1.14.13.-, 1.14.14.1), encoded by (CYP3A4) or (CYP3A5). Midazolam is a commonly used short-acting benzodiazepine that is metabolized to one major metabolite, 1-hydroxymidazolam, ; a minor metabolite, 4-hydroxymidazolam. These metabolites are then rapidly converted to their glucuronide conjugates ; excreted into the urine. Secondary metabolism of one of the primary metabolites to 1,4-dihydroxymidazolam also occurs.
- 1,4-Dihydroxy-midazolam [endoplasmic reticulum] <=> 1,4-Dihydroxy-midazolam [cytosol]. 14HMDZitr, no gene assigned.
- 1,4-Dihydroxy-midazolam [cytosol] <=> 1,4-Dihydroxy-midazolam [extracellular space]. efflux of 1,4-Dihydroxy-midazolam into hepatic vein, no gene assigned. No transport protein has been identified. Diffusion reaction added based on physiologic evidence.
- Oxygen + H+ + NADPH + 1'-OH-midazolam => H2O + NADP+ + 1,4-Dihydroxy-midazolam in the endoplasmic reticulum. oxidation of 1-OH-midazolam to 1,4-Dihydroxy-midazolam in hepatocytes (EC 1.14.13.-, 1.14.14.1), encoded by (CYP3A4) or (CYP3A5). Midazolam is a commonly used short-acting benzodiazepine that is metabolized to one major metabolite, 1-hydroxymidazolam, ; a minor metabolite, 4-hydroxymidazolam. These metabolites are then rapidly converted to their glucuronide conjugates ; excreted into the urine. Secondary metabolism of one of the primary metabolites to 1,4-dihydroxymidazolam also occurs.
- Uridine-5'-Diphosphate-Glucuronate + 1'-OH-midazolam => H+ + Uridine Diphosphate + 1'-OH-midazolam-glucuronide in the endoplasmic reticulum. glucuronidation of 1-OH-midazolam in enterocytes, encoded by (UGT1A4) or (UGT2B4) or (UGT2B7). The corresponding enzymes responsible for the glucuronidations of 1-OH-midazolam as UGT1A4 ; UGT2B4/2B7, respectively, in human liver. One proton added to product side for element & charge balance.
- Oxygen + H+ + NADPH + Midazolam => H2O + NADP+ + 1'-OH-midazolam in the endoplasmic reticulum. oxidation of midazolam to 1-OH-midazolam in hepatocytes (EC 1.14.13.-, 1.14.14.1), encoded by (CYP3A4) or (CYP3A5). Midazolam is a commonly used short-acting benzodiazepine that is metabolized to one major metabolite, 1-hydroxymidazolam, ; a minor metabolite, 4-hydroxymidazolam. These metabolites are then rapidly converted to their glucuronide conjugates ; excreted into the urine. Secondary metabolism of one of the primary metabolites to 1,4-dihydroxymidazolam also occurs.
- 1'-OH-midazolam [endoplasmic reticulum] <=> 1'-OH-midazolam [cytosol]. 1OHMDZitr, no gene assigned.
- 1'-OH-midazolam [cytosol] <=> 1'-OH-midazolam [extracellular space]. efflux of 1-OH-midazolam into portal blood, no gene assigned. No transport protein identified, however midazolam has high lipophilicity to diffuse accross biological membranes.
- H2O + 3''-hydroxy-lovastatin lactone form => H+ + 3''-hydroxy-lovastatin acid form in the cytosol. conversion of 3-hydroxy-lovastatin lactone to acid form (EC 3.1.1.2), encoded by PON3. liver microsomes prepared from rats, mice, ; humans catalyze the biotransformation of lovastatin to form 6beta-hydroxy, 6-exomethylene, ; 3-hydroxy products. The hydroxy acid forms of these metabolites are also inhibitors of HMG-CoA reductase.
- H2O [cytosol] + ATP [cytosol] + 3''-hydroxy-lovastatin acid form [cytosol] => H+ [cytosol] + ADP [cytosol] + Orthophosphate [cytosol] + 3''-hydroxy-lovastatin acid form [extracellular space]. release of 3-hydroxy-lovastatin acid form into bile, no gene assigned. added for modeling purpose, this compound has not been detected yet. But this is formed in the human liver, may be excreted in trace amounts that could not be detected.
- Oxygen + H+ + NADPH + acetaminophen/paracetamol => H2O + NADP+ + 3-hydroxy-acetaminophen in the endoplasmic reticulum. oxidation of acetaminophen to 3-OH-acetaminophen in hepatocytes (EC 1.14.13.-), encoded by (CYP2A6) or (CYP2E1). CYP2A6 seems to oxidize paracetamol preferentially to 3-OH-acetaminophen, which is a nontoxic metabolite in a 3:1 ratio to NAPQI.
- H2O [cytosol] + ATP [cytosol] + 4-beta-OH-gliclazide [cytosol] => H+ [cytosol] + ADP [cytosol] + Orthophosphate [cytosol] + 4-beta-OH-gliclazide [extracellular space]. excretion of 4-beta-OH-gliclazide into bile, no gene assigned. Gliclazide is extensively metabolized by the liver; its metabolites are excreted in both urine (60-70%) ; feces (10-20%). Gliclazide undergoes extensive hepatic metabolic biotransformation to give seven inactive metabolites. These metabolites are excreted in urine ; feces.
- 4-beta-OH-gliclazide [cytosol] <=> 4-beta-OH-gliclazide [extracellular space]. excretion of 4-beta-OH-gliclazide into hepatic vein, no gene assigned. Major metabolites identified in urine for gliclazide: methyl-OH-gliclazide, ; carboxy-gliclazide (30%), 6-beta-OH gliclazide (11%), 7-alpha, ; beta-OH-gliclazide represents 1% ; 3% respectively, 6-alpha-OH-gliclazide & 4-beta-OH-gliclazide accounted to 2%, dehydro-gliclazide was a minor metabolite.
- Oxygen + H+ + NADPH + Gliclazide => H2O + NADP+ + 4-beta-OH-gliclazide in the endoplasmic reticulum. oxidation of gliclazide to 4-beta-OH-gliclazide in hepatocytes, no gene assigned. Gliclazide is extensively metabolized in the liver (Davis et al., 2000) to at least eight identified metabolites (Oida et al., 1985; Campbell et al., 1991; Taylor et al., 1996). Tolylmethyl hydroxylation (to form methyl-hydroxy-gliclazide) followed by oxidation to the corresponding carboxylic acid (to form carboxygliclazide) is the major metabolic pathway of gliclazide. Gliclazide is extensively metabolised to at least 8 identified metabolites by three major metabolic routes: (a) oxidation of the tolyl group to carboxylic acid; (b) hydroxylation of the azabicyclo-octyl moiety; ; (c) glucuronid
- 4-beta-OH-gliclazide [endoplasmic reticulum] <=> 4-beta-OH-gliclazide [cytosol]. 4BHGLZitr, no gene assigned.
- 4-OH-midazolam-glucuronide [cytosol] <=> 4-OH-midazolam-glucuronide [extracellular space]. efflux of 4-OH-midazolam-glucuronide into hepatic vein, no gene assigned. No transport protein has been identified. Diffusion reaction added based on physiologic evidence.
- Uridine-5'-Diphosphate-Glucuronate + 4-OH-midazolam => H+ + Uridine Diphosphate + 4-OH-midazolam-glucuronide in the endoplasmic reticulum. glucuronidation of 4-OH-midazolam in enterocytes, encoded by (UGT1A4) or (UGT2B4) or (UGT2B7). Midazolam is a commonly used short-acting benzodiazepine that is metabolized to one major metabolite, 1-hydroxymidazolam, ; a minor metabolite, 4-hydroxymidazolam. These metabolites are then rapidly converted to their glucuronide conjugates ; excreted into the urine. Secondary metabolism of one of the primary metabolites to 1,4-dihydroxymidazolam also occurs. One proton added to product side for element & charge balance.
- 4-OH-midazolam-glucuronide [endoplasmic reticulum] <=> 4-OH-midazolam-glucuronide [cytosol]. 4HMDGLUCitr, no gene assigned.
- Oxygen + H+ + NADPH + Midazolam => H2O + NADP+ + 4-OH-midazolam in the endoplasmic reticulum. oxidation of midazolam to 4-OH-midazolam in hepatocytes (EC 1.14.13.-, 1.14.14.1), encoded by (CYP3A4) or (CYP3A5). Midazolam is a commonly used short-acting benzodiazepine that is metabolized to one major metabolite, 1-hydroxymidazolam, ; a minor metabolite, 4-hydroxymidazolam. These metabolites are then rapidly converted to their glucuronide conjugates ; excreted into the urine. Secondary metabolism of one of the primary metabolites to 1,4-dihydroxymidazolam also occurs.
- 4-OH-midazolam [endoplasmic reticulum] <=> 4-OH-midazolam [cytosol]. 4OHMDZitr, no gene assigned.
- 4-OH-midazolam [cytosol] <=> 4-OH-midazolam [extracellular space]. efflux of 4-OH-midazolam into hepatic vein, no gene assigned. No transport protein has been identified. Diffusion reaction added based on physiologic evidence.
- H2O [cytosol] + ATP [cytosol] + 6-alpha-OH-gliclazide [cytosol] => H+ [cytosol] + ADP [cytosol] + Orthophosphate [cytosol] + 6-alpha-OH-gliclazide [extracellular space]. excretion of 6-alpha-OH-gliclazide into bile, no gene assigned. Gliclazide is extensively metabolized by the liver; its metabolites are excreted in both urine (60-70%) ; feces (10-20%). Gliclazide undergoes extensive hepatic metabolic biotransformation to give seven inactive metabolites. These metabolites are excreted in urine ; feces.
- 6-alpha-OH-gliclazide [cytosol] <=> 6-alpha-OH-gliclazide [extracellular space]. excretion of 6-alpha-OH-gliclazide into hepatic vein, no gene assigned. Major metabolites identified in urine for gliclazide: methyl-OH-gliclazide, ; carboxy-gliclazide (30%), 6-beta-OH gliclazide (11%), 7-alpha, ; beta-OH-gliclazide represents 1% ; 3% respectively, 6-alpha-OH-gliclazide & 4-beta-OH-gliclazide accounted to 2%, dehydro-gliclazide was a minor metabolite.
- Oxygen + H+ + NADPH + Gliclazide => H2O + NADP+ + 6-alpha-OH-gliclazide in the endoplasmic reticulum. oxidation of gliclazide to 6-alpha-OH-gliclazide in hepatocytes, no gene assigned. Gliclazide is extensively metabolized in the liver (Davis et al., 2000) to at least eight identified metabolites (Oida et al., 1985; Campbell et al., 1991; Taylor et al., 1996). Tolylmethyl hydroxylation (to form methyl-hydroxy-gliclazide) followed by oxidation to the corresponding carboxylic acid (to form carboxygliclazide) is the major metabolic pathway of gliclazide. Gliclazide is extensively metabolised to at least 8 identified metabolites by three major metabolic routes: (a) oxidation of the tolyl group to carboxylic acid; (b) hydroxylation of the azabicyclo-octyl moiety; ; (c) glucuronid
- 6-alpha-OH-gliclazide [endoplasmic reticulum] <=> 6-alpha-OH-gliclazide [cytosol]. 6AHGLZitr, no gene assigned.
- H2O [cytosol] + ATP [cytosol] + 6-beta-OH-gliclazide [cytosol] => H+ [cytosol] + ADP [cytosol] + Orthophosphate [cytosol] + 6-beta-OH-gliclazide [extracellular space]. excretion of 6-beta-OH-gliclazide into bile, no gene assigned. Gliclazide is extensively metabolized by the liver; its metabolites are excreted in both urine (60-70%) ; feces (10-20%). Gliclazide undergoes extensive hepatic metabolic biotransformation to give seven inactive metabolites. These metabolites are excreted in urine ; feces.
- 6-beta-OH-gliclazide [cytosol] <=> 6-beta-OH-gliclazide [extracellular space]. excretion of 6-beta-OH-gliclazide into hepatic vein, no gene assigned. Major metabolites identified in urine for gliclazide: methyl-OH-gliclazide, ; carboxy-gliclazide (30%), 6-beta-OH gliclazide (11%), 7-alpha, ; beta-OH-gliclazide represents 1% ; 3% respectively, 6-alpha-OH-gliclazide & 4-beta-OH-gliclazide accounted to 2%, dehydro-gliclazide was a minor metabolite.
- H2O [cytosol] + ATP [cytosol] + 6-beta-OH-gliclazide-glucuronide [cytosol] => H+ [cytosol] + ADP [cytosol] + Orthophosphate [cytosol] + 6-beta-OH-gliclazide-glucuronide [extracellular space]. excretion of 6-beta-OH-gliclazide-glucuronide into bile, no gene assigned. Gliclazide is extensively metabolized by the liver; its metabolites are excreted in both urine (60-70%) ; feces (10-20%). Gliclazide undergoes extensive hepatic metabolic biotransformation to give seven inactive metabolites. These metabolites are excreted in urine ; feces.
- 6-beta-OH-gliclazide-glucuronide [cytosol] <=> 6-beta-OH-gliclazide-glucuronide [extracellular space]. excretion of 6-beta-OH-gliclazide-glucuronide into hepatic vein, no gene assigned. Major metabolites identified in urine for gliclazide: methyl-OH-gliclazide, ; carboxy-gliclazide (30%), 6-beta-OH gliclazide (11%), 7-alpha, ; beta-OH-gliclazide represents 1% ; 3% respectively, 6-alpha-OH-gliclazide & 4-beta-OH-gliclazide accounted to 2%, dehydro-gliclazide was a minor metabolite.
- Uridine-5'-Diphosphate-Glucuronate + 6-beta-OH-gliclazide => H+ + Uridine Diphosphate + 6-beta-OH-gliclazide-glucuronide in the endoplasmic reticulum. glucuronidation of 6-beta-OH-gliclazide-glucuronide in hepatocytes, no gene assigned. Urinary metabolites consisted of conjugated metabolites of MH1 (6-beta) ; MH2 (7-beta) hydroxides of gliclazide, conjugated with glucuronide. These accounted to 3.2% ; 3% of the oral dose administered. One proton added to prodcut side for element & charge balance.
- 6-beta-OH-gliclazide-glucuronide [endoplasmic reticulum] <=> 6-beta-OH-gliclazide-glucuronide [cytosol]. 6BHGLZGLCitr, no gene assigned.
- Oxygen + H+ + NADPH + Gliclazide => H2O + NADP+ + 6-beta-OH-gliclazide in the endoplasmic reticulum. oxidation of gliclazide to 6-beta-OH-gliclazide in hepatocytes (EC 1.14.13.-, 1.14.14.1), encoded by (CYP2C19) or (CYP2C8) or (CYP2C9) or (CYP2D6). Gliclazide is extensively metabolized in the liver (Davis et al., 2000) to at least eight identified metabolites (Oida et al., 1985; Campbell et al., 1991; Taylor et al., 1996). Tolylmethyl hydroxylation (to form methyl-hydroxy-gliclazide) followed by oxidation to the corresponding carboxylic acid (to form carboxygliclazide) is the major metabolic pathway of gliclazide. Gliclazide is extensively metabolised to at least 8 identified metabolites by three major metabolic routes: (a) oxidation of the tolyl group to carboxylic acid; (b) hydroxylation of the azabicyclo-octyl moiety; ; (c) glucuronid
- 6-beta-OH-gliclazide [endoplasmic reticulum] <=> 6-beta-OH-gliclazide [cytosol]. 6BHGLZitr, no gene assigned.
- H2O [cytosol] + ATP [cytosol] + 7-alpha-OH-gliclazide [cytosol] => H+ [cytosol] + ADP [cytosol] + Orthophosphate [cytosol] + 7-alpha-OH-gliclazide [extracellular space]. excretion of 7-alpha-OH-gliclazide into bile, no gene assigned. Gliclazide is extensively metabolized by the liver; its metabolites are excreted in both urine (60-70%) ; feces (10-20%). Gliclazide undergoes extensive hepatic metabolic biotransformation to give seven inactive metabolites. These metabolites are excreted in urine ; feces.
- 7-alpha-OH-gliclazide [cytosol] <=> 7-alpha-OH-gliclazide [extracellular space]. excretion of 7-alpha-OH-gliclazide into hepatic vein, no gene assigned. Major metabolites identified in urine for gliclazide: methyl-OH-gliclazide, ; carboxy-gliclazide (30%), 6-beta-OH gliclazide (11%), 7-alpha, ; beta-OH-gliclazide represents 1% ; 3% respectively, 6-alpha-OH-gliclazide & 4-beta-OH-gliclazide accounted to 2%, dehydro-gliclazide was a minor metabolite.
- Oxygen + H+ + NADPH + Gliclazide => H2O + NADP+ + 7-alpha-OH-gliclazide in the endoplasmic reticulum. oxidation of gliclazide to 7-alpha-OH-gliclazide in hepatocytes, no gene assigned. Gliclazide is extensively metabolized in the liver (Davis et al., 2000) to at least eight identified metabolites (Oida et al., 1985; Campbell et al., 1991; Taylor et al., 1996). Tolylmethyl hydroxylation (to form methyl-hydroxy-gliclazide) followed by oxidation to the corresponding carboxylic acid (to form carboxygliclazide) is the major metabolic pathway of gliclazide. Gliclazide is extensively metabolised to at least 8 identified metabolites by three major metabolic routes: (a) oxidation of the tolyl group to carboxylic acid; (b) hydroxylation of the azabicyclo-octyl moiety; ; (c) glucuronid
- 7-alpha-OH-gliclazide [endoplasmic reticulum] <=> 7-alpha-OH-gliclazide [cytosol]. 7AHGLZitr, no gene assigned.
- H2O [cytosol] + ATP [cytosol] + 7-beta-OH-gliclazide [cytosol] => H+ [cytosol] + ADP [cytosol] + Orthophosphate [cytosol] + 7-beta-OH-gliclazide [extracellular space]. excretion of 7-beta-OH-gliclazide into bile, no gene assigned. Gliclazide is extensively metabolized by the liver; its metabolites are excreted in both urine (60-70%) ; feces (10-20%). Gliclazide undergoes extensive hepatic metabolic biotransformation to give seven inactive metabolites. These metabolites are excreted in urine ; feces.
- 7-beta-OH-gliclazide [cytosol] <=> 7-beta-OH-gliclazide [extracellular space]. excretion of 7-beta-OH-gliclazide into hepatic vein, no gene assigned. Major metabolites identified in urine for gliclazide: methyl-OH-gliclazide, ; carboxy-gliclazide (30%), 6-beta-OH gliclazide (11%), 7-alpha, ; beta-OH-gliclazide represents 1% ; 3% respectively, 6-alpha-OH-gliclazide & 4-beta-OH-gliclazide accounted to 2%, dehydro-gliclazide was a minor metabolite.
- H2O [cytosol] + ATP [cytosol] + 7-beta-OH-gliclazide-glucuronide [cytosol] => H+ [cytosol] + ADP [cytosol] + Orthophosphate [cytosol] + 7-beta-OH-gliclazide-glucuronide [extracellular space]. excretion of 7-beta-OH-gliclazide-glucuronide into bile, no gene assigned. Gliclazide is extensively metabolized by the liver; its metabolites are excreted in both urine (60-70%) ; feces (10-20%). Gliclazide undergoes extensive hepatic metabolic biotransformation to give seven inactive metabolites. These metabolites are excreted in urine ; feces.
- 7-beta-OH-gliclazide-glucuronide [cytosol] <=> 7-beta-OH-gliclazide-glucuronide [extracellular space]. excretion of 7-beta-OH-gliclazide-glucuronide into hepatic vein, no gene assigned. Major metabolites identified in urine for gliclazide: methyl-OH-gliclazide, ; carboxy-gliclazide (30%), 6-beta-OH gliclazide (11%), 7-alpha, ; beta-OH-gliclazide represents 1% ; 3% respectively, 6-alpha-OH-gliclazide & 4-beta-OH-gliclazide accounted to 2%, dehydro-gliclazide was a minor metabolite.
- Uridine-5'-Diphosphate-Glucuronate + 7-beta-OH-gliclazide => H+ + Uridine Diphosphate + 7-beta-OH-gliclazide-glucuronide in the endoplasmic reticulum. glucuronidation of 7-beta-OH-gliclazide-glucuronide in hepatocytes, no gene assigned. Urinary metabolites consisted of conjugated metabolites of MH1 (6-beta) ; MH2 (7-beta) hydroxides of gliclazide, conjugated with glucuronide. These accounted to 3.2% ; 3% of the oral dose administered. One proton added to prodcut side for element & chrge balance.
- 7-beta-OH-gliclazide-glucuronide [endoplasmic reticulum] <=> 7-beta-OH-gliclazide-glucuronide [cytosol]. 7BHGLZGLCitr, no gene assigned.
- Oxygen + H+ + NADPH + Gliclazide => H2O + NADP+ + 7-beta-OH-gliclazide in the endoplasmic reticulum. oxidation of gliclazide to 7-beta-OH-gliclazide in hepatocytes (EC 1.14.13.-, 1.14.14.1), encoded by (CYP2C19) or (CYP2C8) or (CYP2C9). Gliclazide is extensively metabolized in the liver (Davis et al., 2000) to at least eight identified metabolites (Oida et al., 1985; Campbell et al., 1991; Taylor et al., 1996). Tolylmethyl hydroxylation (to form methyl-hydroxy-gliclazide) followed by oxidation to the corresponding carboxylic acid (to form carboxygliclazide) is the major metabolic pathway of gliclazide. Gliclazide is extensively metabolised to at least 8 identified metabolites by three major metabolic routes: (a) oxidation of the tolyl group to carboxylic acid; (b) hydroxylation of the azabicyclo-octyl moiety; ; (c) glucuronid
- 7-beta-OH-gliclazide [endoplasmic reticulum] <=> 7-beta-OH-gliclazide [cytosol]. 7BHGLZitr, no gene assigned.
- H2O [cytosol] + ATP [cytosol] + acetaminophen/paracetamol [cytosol] => H+ [cytosol] + ADP [cytosol] + Orthophosphate [cytosol] + acetaminophen/paracetamol [extracellular space]. efflux of acetaminophen by P-gp from the enterocytes into lumen (EC 3.6.3.44), encoded by ABCB1. Manov et al concluded that acetaminophen is a P-glycoprotein substrate ; P-glycoprotein is involved in acetaminophen transport ; toxicity in HepG2 ; Hep3B cells.
- acetaminophen/paracetamol [extracellular space] <=> acetaminophen/paracetamol [cytosol]. uptake of acetaminophen by enterocytes, no gene assigned. In rabbits, it is absorbed passively from the small intestine. In rats, suggest that the uptake of paracetamol is by a passive transport process ; confirm the efficiency of paracetamol absorption observed indirectly by others.